Model Exported from COBRA Toolbox (Chao-NNU/Pan-genome-sacle-metabolic-model-of-Aspergillus): Reactions with no subsystem (part 7 of 7)
Organism: Aspergillus fumigatus
1208 reactions and 522 genes.

- 3-oxo-(5Z)-decenoyl-CoA + coenzyme A(4-) -> (3Z)-octenoyl-CoA + acetyl-CoA(4-) in the mitochondrion. 3-ketoacyl-CoA thiolase (2.3.1.16), encoded by KAH1856530.1 or KAH1848323.1 or KAH1845457.1 or KAH1842861.1.
- (3Z)-octenoyl-CoA + water -> (3Z)-octenoate + coenzyme A(4-) + H+ in the mitochondrion. palmitoyl-CoA hydrolase (3.1.2.2|3.1.2.22), encoded by KAH1843917.1.
- coenzyme A(4-) + (S)-methylmalonate semialdehyde + NAD(1-) -> carbon dioxide + NADH(2-) + propionyl-CoA(4-) in the mitochondrion. (S)-Methylmalonate semialdehyde:NAD+ oxidoreductase (CoA-propanoylating) (1.2.1.27), encoded by KAH1844612.1.
- 3-oxo-(10E)-heptadecenoyl-CoA + coenzyme A(4-) -> (8E)-pentadecenoyl-CoA + acetyl-CoA(4-) in the mitochondrion. 3-ketoacyl-CoA thiolase (2.3.1.16), encoded by KAH1856530.1 or KAH1848323.1 or KAH1845457.1 or KAH1842861.1.
- (8E)-pentadecenoyl-CoA + FAD(3-) -> (2E,8E)-pentadecadienoyl-CoA + FADH2(2-) + H+ in the mitochondrion. long-chain acyl-CoA dehydrogenase (1.3.8.8|1.3.8.7|1.3.8.9), encoded by KAH1841275.1.
- (2E,8E)-pentadecadienoyl-CoA + water -> (R)-3-hydroxy-(8E)-pentadecenoyl-CoA in the mitochondrion. enoyl-CoA hydratase (4.2.1.17|4.2.1.74) (EC 1.1.1.35, 2.3.1.16), encoded by KAH1856530.1 or KAH1848323.1 or KAH1845457.1 or KAH1842861.1.
- (R)-3-hydroxy-(8E)-pentadecenoyl-CoA + NAD(1-) -> 3-oxo-(8E)-pentadecenoyl-CoA + H+ + NADH(2-) in the mitochondrion. 3-hydroxyacyl-CoA dehydrogenase (1.1.1.35|1.1.1.211) (EC 2.3.1.16), encoded by KAH1856530.1 or KAH1848323.1 or KAH1845457.1 or KAH1842861.1.
- 3-oxo-(8E)-pentadecenoyl-CoA + coenzyme A(4-) -> (6E)-tridecenoyl-CoA + acetyl-CoA(4-) in the mitochondrion. 3-ketoacyl-CoA thiolase (2.3.1.16), encoded by KAH1856530.1 or KAH1848323.1 or KAH1845457.1 or KAH1842861.1.
- (6E)-tridecenoyl-CoA + FAD(3-) -> (2E,6E)-tridecadienoyl-CoA + FADH2(2-) + H+ in the mitochondrion. long-chain acyl-CoA dehydrogenase (1.3.8.8|1.3.8.7|1.3.8.9), encoded by KAH1841275.1.
- (2E,6E)-tridecadienoyl-CoA + water -> (R)-3-hydroxy-(6E)-tridecenoyl-CoA in the mitochondrion. enoyl-CoA hydratase (4.2.1.17|4.2.1.74) (EC 1.1.1.35, 2.3.1.16), encoded by KAH1856530.1 or KAH1848323.1 or KAH1845457.1 or KAH1842861.1.
- (R)-3-hydroxy-(6E)-tridecenoyl-CoA + NAD(1-) -> 3-oxo-(6E)-tridecenoyl-CoA + H+ + NADH(2-) in the mitochondrion. 3-hydroxyacyl-CoA dehydrogenase (1.1.1.35|1.1.1.211) (EC 2.3.1.16), encoded by KAH1856530.1 or KAH1848323.1 or KAH1845457.1 or KAH1842861.1.
- 3-oxo-(6E)-tridecenoyl-CoA + coenzyme A(4-) -> (4E)-undecenoyl-CoA + acetyl-CoA(4-) in the mitochondrion. 3-ketoacyl-CoA thiolase (2.3.1.16), encoded by KAH1856530.1 or KAH1848323.1 or KAH1845457.1 or KAH1842861.1.
- (4E)-undecenoyl-CoA + FAD(3-) + H+ -> (2E,4E)-undecadienoyl-CoA + FADH2(2-) in the mitochondrion. medium-chain acyl-CoA dehydrogenase (1.3.8.8|1.3.8.7|1.3.8.9), encoded by KAH1841275.1.
- (2E,4E)-undecadienoyl-CoA + water + 2 H+ -> (R)-3-hydroxy-(4E)-undecenoyl-CoA in the mitochondrion. enoyl-CoA hydratase (4.2.1.17|4.2.1.74) (EC 1.1.1.35, 2.3.1.16), encoded by KAH1856530.1 or KAH1848323.1 or KAH1845457.1 or KAH1842861.1.
- (R)-3-hydroxy-(4E)-undecenoyl-CoA + NAD(1-) -> 3-oxo-(4E)-undecenoyl-CoA + H+ + NADH(2-) in the mitochondrion. 3-hydroxyacyl-CoA dehydrogenase (1.1.1.35|1.1.1.211) (EC 2.3.1.16), encoded by KAH1856530.1 or KAH1848323.1 or KAH1845457.1 or KAH1842861.1.
- 3-oxo-undecanoyl-CoA + coenzyme A(4-) -> acetyl-CoA(4-) + nonanoyl-CoA in the mitochondrion. 3-ketoacyl-CoA thiolase (2.3.1.16), encoded by KAH1856530.1 or KAH1848323.1 or KAH1845457.1 or KAH1842861.1.
- FAD(3-) + H+ + nonanoyl-CoA -> (2E)-nonenoyl-CoA + FADH2(2-) in the mitochondrion. medium-chain acyl-CoA dehydrogenase (1.3.8.8|1.3.8.7|1.3.8.9), encoded by KAH1841275.1.
- 3-oxo-tridecanoyl-CoA + coenzyme A(4-) -> acetyl-CoA(4-) + undecanoyl-CoA in the mitochondrion. 3-ketoacyl-CoA thiolase (2.3.1.16), encoded by KAH1856530.1 or KAH1848323.1 or KAH1845457.1 or KAH1842861.1.
- FAD(3-) + undecanoyl-CoA -> (2E)-undecenoyl-CoA + FADH2(2-) + H+ in the mitochondrion. medium-chain acyl-CoA dehydrogenase (1.3.8.8|1.3.8.7|1.3.8.9), encoded by KAH1841275.1.
- (2E)-undecenoyl-CoA + water -> (R)-3-hydroxy-undecanoyl-CoA in the mitochondrion. enoyl-CoA hydratase (4.2.1.17|4.2.1.74) (EC 1.1.1.35, 2.3.1.16), encoded by KAH1856530.1 or KAH1848323.1 or KAH1845457.1 or KAH1842861.1.
- (R)-3-hydroxy-undecanoyl-CoA + NAD(1-) -> 3-oxo-undecanoyl-CoA + H+ + NADH(2-) in the mitochondrion. 3-hydroxyacyl-CoA dehydrogenase (1.1.1.35|1.1.1.211) (EC 2.3.1.16), encoded by KAH1856530.1 or KAH1848323.1 or KAH1845457.1 or KAH1842861.1.
- 3-oxo-pentadecanoyl-CoA + coenzyme A(4-) -> acetyl-CoA(4-) + tridecanoyl-CoA in the mitochondrion. 3-ketoacyl-CoA thiolase (2.3.1.16), encoded by KAH1856530.1 or KAH1848323.1 or KAH1845457.1 or KAH1842861.1.
- FAD(3-) + tridecanoyl-CoA -> (2E)-tridecenoyl-CoA + FADH2(2-) + H+ in the mitochondrion. long-chain acyl-CoA dehydrogenase (1.3.8.8|1.3.8.7|1.3.8.9), encoded by KAH1841275.1.
- (2E)-tridecenoyl-CoA + water -> (R)-3-hydroxy-tridecanoyl-CoA in the mitochondrion. enoyl-CoA hydratase (4.2.1.17|4.2.1.74) (EC 1.1.1.35, 2.3.1.16), encoded by KAH1856530.1 or KAH1848323.1 or KAH1845457.1 or KAH1842861.1.
- (R)-3-hydroxy-tridecanoyl-CoA + NAD(1-) -> 3-oxo-tridecanoyl-CoA + H+ + NADH(2-) in the mitochondrion. 3-hydroxyacyl-CoA dehydrogenase (1.1.1.35|1.1.1.211) (EC 2.3.1.16), encoded by KAH1856530.1 or KAH1848323.1 or KAH1845457.1 or KAH1842861.1.
- 3-oxo-heptadecanoyl-CoA + coenzyme A(4-) -> acetyl-CoA(4-) + pentadecanoyl-CoA in the mitochondrion. 3-ketoacyl-CoA thiolase (2.3.1.16), encoded by KAH1856530.1 or KAH1848323.1 or KAH1845457.1 or KAH1842861.1.
- FAD(3-) + H+ + pentadecanoyl-CoA -> (2E)-pentadecenoyl-CoA + FADH2(2-) in the mitochondrion. long-chain acyl-CoA dehydrogenase (1.3.8.8|1.3.8.7|1.3.8.9), encoded by KAH1841275.1.
- (2E)-pentadecenoyl-CoA + water -> (R)-3-hydroxy-pentadecanoyl-CoA in the mitochondrion. enoyl-CoA hydratase (4.2.1.17|4.2.1.74) (EC 1.1.1.35, 2.3.1.16), encoded by KAH1856530.1 or KAH1848323.1 or KAH1845457.1 or KAH1842861.1.
- (R)-3-hydroxy-pentadecanoyl-CoA + NAD(1-) -> 3-oxo-pentadecanoyl-CoA + H+ + NADH(2-) in the mitochondrion. 3-hydroxyacyl-CoA dehydrogenase (1.1.1.35|1.1.1.211) (EC 2.3.1.16), encoded by KAH1856530.1 or KAH1848323.1 or KAH1845457.1 or KAH1842861.1.
- (10E)-heptadecenoate + ATP(4-) + coenzyme A(4-) -> (10E)-heptadecenoyl-CoA + AMP(2-) + diphosphate(3-) in the mitochondrion. long-chain-fatty-acid:CoA ligase (AMP-forming) (6.2.1.3), encoded by KAH1836057.1 or KAH1837382.1.
- (10E)-heptadecenoyl-CoA + FAD(3-) + H+ -> (2E,10E)-heptadecadienoyl-CoA + FADH2(2-) in the mitochondrion. long-chain acyl-CoA dehydrogenase (1.3.8.8|1.3.8.7|1.3.8.9), encoded by KAH1841275.1.
- (2E,10E)-heptadecadienoyl-CoA + water -> (R)-3-hydroxy-(10E)-heptadecenoyl-CoA in the mitochondrion. enoyl-CoA hydratase (4.2.1.17|4.2.1.74) (EC 1.1.1.35, 2.3.1.16), encoded by KAH1856530.1 or KAH1848323.1 or KAH1845457.1 or KAH1842861.1.
- (R)-3-hydroxy-(10E)-heptadecenoyl-CoA + NAD(1-) -> 3-oxo-(10E)-heptadecenoyl-CoA + H+ + NADH(2-) in the mitochondrion. 3-hydroxyacyl-CoA dehydrogenase (1.1.1.35|1.1.1.211) (EC 2.3.1.16), encoded by KAH1856530.1 or KAH1848323.1 or KAH1845457.1 or KAH1842861.1.
- AMP(2-) + UTP(4-) -> ADP(3-) + UDP(3-) in the mitochondrion. Uridine triphosphate:AMP phosphotransferase  (2.7.4.10), encoded by KAH1839136.1.
- ADP(3-) + 3 H+ + hydrogenphosphate -> ATP(4-) + water + 2 H+ in the mitochondrion. (7.2.2.19|7.1.2.2|7.1.2.1) (EC 3.6.3.14), encoded by KAH1849701.1.
- ATP(4-) + coenzyme A(4-) + heptadecanoate -> AMP(2-) + heptadecanoyl-CoA + diphosphate(3-) in the mitochondrion. long-chain-fatty-acid---CoA ligase (6.2.1.3), encoded by KAH1836057.1 or KAH1837382.1.
- FAD(3-) + H+ + heptadecanoyl-CoA -> (2E)-heptadecenoyl-CoA + FADH2(2-) in the mitochondrion. long-chain acyl-CoA dehydrogenase (1.3.8.8|1.3.8.7|1.3.8.9), encoded by KAH1841275.1.
- (2E)-heptadecenoyl-CoA + water -> (R)-3-hydroxy-heptadecanoyl-CoA in the mitochondrion. enoyl-CoA hydratase (4.2.1.17|4.2.1.74) (EC 1.1.1.35, 2.3.1.16), encoded by KAH1856530.1 or KAH1848323.1 or KAH1845457.1 or KAH1842861.1.
- (R)-3-hydroxy-heptadecanoyl-CoA + NAD(1-) -> 3-oxo-heptadecanoyl-CoA + H+ + NADH(2-) in the mitochondrion. 3-hydroxyacyl-CoA dehydrogenase (1.1.1.35|1.1.1.211) (EC 2.3.1.16), encoded by KAH1856530.1 or KAH1848323.1 or KAH1845457.1 or KAH1842861.1.
- water + diphosphate(3-) -> H+ + 2 hydrogenphosphate in the mitochondrion. diphosphate phosphohydrolase (3.6.1.1), encoded by KAH1836794.1.
- ubiquinone-6 + succinate(2-) -> fumarate(2-) + ubiquinol-6 in the mitochondrion. Complex II (1.3.5.1) (EC 1.3.5.4), encoded by KAH1836585.1.
- fumarate(2-) + water -> (S)-malate in the mitochondrion. (S)-malate hydro-lyase (fumarate-forming) (4.2.1.2), encoded by KAH1834760.1.
- UMP(2-) + UTP(4-) -> 2 UDP(3-) in the mitochondrion. (2.7.4.3), encoded by KAH1839136.1 or KAH1844318.1.
- FAD(3-) + H+ + stearoyl-CoA(4-) -> (2E)-octadecenoyl-CoA + FADH2(2-) in the mitochondrion. long-chain acyl-CoA dehydrogenase (1.3.8.8|1.3.8.7|1.3.8.9), encoded by KAH1841275.1.
- (2E)-octadecenoyl-CoA + water -> (R)-3-hydroxy-stearoyl-CoA in the mitochondrion. enoyl-CoA hydratase (4.2.1.17|4.2.1.74) (EC 1.1.1.35, 2.3.1.16), encoded by KAH1856530.1 or KAH1848323.1 or KAH1845457.1 or KAH1842861.1.
- (R)-3-hydroxy-stearoyl-CoA + NAD(1-) -> 3-oxo-stearoyl-CoA + H+ + NADH(2-) in the mitochondrion. 3-hydroxyacyl-CoA dehydrogenase (1.1.1.35|1.1.1.211) (EC 2.3.1.16), encoded by KAH1856530.1 or KAH1848323.1 or KAH1845457.1 or KAH1842861.1.
- 2 ferrocytochrome b5 + 2 H+ + dioxygen + stearoyl-CoA(4-) -> (9Z)-oleoyl-CoA + 2 ferricytochrome b5 + 2 water in the mitochondrion. acyl-CoA desaturase (1.14.19.1), encoded by KAH1849091.1.
- (9Z)-oleoyl-CoA + 2 ferrocytochrome b5 + 2 H+ + dioxygen -> (9Z,12Z)-linoleoyl-CoA + 2 ferricytochrome b5 + 2 water in the mitochondrion. acyl-CoA desaturase (1.14.19.1), encoded by KAH1849091.1.
- (9Z,12Z)-linoleoyl-CoA + 2 ferrocytochrome b5 + 2 H+ + dioxygen -> (9Z,12Z,15Z)-alpha-linolenoyl-CoA + 2 ferricytochrome b5 + 2 water in the mitochondrion. acyl-CoA desaturase (1.14.19.1), encoded by KAH1849091.1.
- (9Z,12Z,15Z)-alpha-linolenoyl-CoA + FAD(3-) + H+ -> (2E,9Z,12Z,15Z)-alpha-linolenoyl-CoA + FADH2(2-) in the mitochondrion. very-long-chain acyl-CoA dehydrogenase (1.3.8.8|1.3.8.7|1.3.8.9), encoded by KAH1841275.1.
- (2E,9Z,12Z,15Z)-alpha-linolenoyl-CoA + water + 2 H+ -> (R)-3-hydroxy-(9Z,12Z,15Z)-alpha-Linolenoyl-CoA in the mitochondrion. enoyl-CoA hydratase (4.2.1.17|4.2.1.74) (EC 1.1.1.35, 2.3.1.16), encoded by KAH1856530.1 or KAH1848323.1 or KAH1845457.1 or KAH1842861.1.
- (R)-3-hydroxy-(9Z,12Z,15Z)-alpha-Linolenoyl-CoA + NAD(1-) -> 3-oxo-(9Z,12Z,15Z)-alpha-Linolenoyl-CoA + H+ + NADH(2-) in the mitochondrion. 3-hydroxyacyl-CoA dehydrogenase (1.1.1.35|1.1.1.211) (EC 2.3.1.16), encoded by KAH1856530.1 or KAH1848323.1 or KAH1845457.1 or KAH1842861.1.
- FAD(3-) + H+ + octanoyl-CoA(4-) -> (2E)-octenoyl-CoA + FADH2(2-) in the mitochondrion. medium-chain acyl-CoA dehydrogenase (1.3.8.8|1.3.8.7), encoded by KAH1841275.1.
- (2E)-octenoyl-CoA + water + 2 H+ -> (R)-3-hydroxy-octanoyl-CoA in the mitochondrion. enoyl-CoA hydratase (4.2.1.17|4.2.1.74) (EC 1.1.1.35, 2.3.1.16), encoded by KAH1856530.1 or KAH1848323.1 or KAH1845457.1 or KAH1842861.1.
- (R)-3-hydroxy-octanoyl-CoA + NAD(1-) -> 3-oxo-octanoyl-CoA + 3 H+ + NADH(2-) in the mitochondrion. 3-hydroxyacyl-CoA dehydrogenase (1.1.1.35|1.1.1.211) (EC 2.3.1.16), encoded by KAH1856530.1 or KAH1848323.1 or KAH1845457.1 or KAH1842861.1.
- formate + NAD(1-) -> carbon dioxide + NADH(2-) in the mitochondrion. formate:NAD+ oxidoreductase (1.2.1.2|1.17.1.9), encoded by KAH1841073.1.
- isocitric acid -> glyoxylate + succinate(2-) in the mitochondrion. isocitrate glyoxylate-lyase (succinate-forming) (4.1.3.1), encoded by KAH1845574.1.
- folate(2-) + 2 H+ + 2 NADPH(4-) -> 2 NADP(3-) + (6S)-5,6,7,8-tetrahydrofolate in the mitochondrion. 5.6.7.8-tetrahydrofolate:NADP+ oxidoreductase (1.5.1.3), encoded by KAH1847325.1.
- 3-hexaprenyl-4-aminobenzoate + H+ + NADPH(4-) + dioxygen -> 3-hexaprenyl-4,5-dihydroxybenzoate + water + NADP(3-) in the mitochondrion. (1.14.13.-), no gene assigned.
- 3-hexaprenyl-4,5-dihydroxybenzoate + S-adenosyl-L-methionine zwitterion -> 3-hexaprenyl-4-hydroxy-5-methoxybenzoate + S-adenosyl-L-homocysteine zwitterion + H+ in the mitochondrion. S-adenosyl-L-methionine:3-hexaprenyl-4.5-dihydroxylate O-methyltransferase (2.1.1.114), encoded by KAH1856582.1.
- 3-hexaprenyl-4-hydroxy-5-methoxybenzoate -> 2-hexaprenyl-6-methoxyphenol + carbon dioxide in the mitochondrion. carboxy lyase (4.1.1.-), no gene assigned.
- 2-hexaprenyl-6-methoxyphenol + dioxygen -> 2-Hexaprenyl-6-methoxy-1,4-benzoquinone + water in the mitochondrion. (1.14.13.-), no gene assigned.
- 2-Hexaprenyl-6-methoxy-1,4-benzoquinone + S-adenosyl-L-methionine zwitterion -> 2-hexaprenyl-6-methoxy-3-methyl-1,4-benzoquinone + S-adenosyl-L-homocysteine zwitterion + 2 H+ in the mitochondrion. (2.1.1.201), encoded by KAH1836265.1.
- oxidized glutathione + H+ + NADPH(4-) -> 2 reduced glutathione + NADP(3-) in the mitochondrion. glutathione:NADP+ oxidoreductase (1.8.1.7), encoded by KAH1836242.1.
- glycine zwitterion + succinyl-CoA -> 5-amino-4-oxopentanoate + carbon dioxide + coenzyme A(4-) in the mitochondrion. succinyl-CoA:glycine C-succinyltransferase (decarboxylating) (2.3.1.37), encoded by KAH1848910.1.
- 2 H+ + 2 pyruvate -> (S)-2-acetolactate + carbon dioxide in the mitochondrion. pyruvate:pyruvate acetaldehydetransferase (decarboxylating) (2.2.1.6), encoded by KAH1836331.1.
- acyl-CoA + ergosterol + 2 H+ -> coenzyme A(4-) + ergosteryl ester in the endoplasmic reticulum. sterol O-acyltransferase (2.3.1.26), encoded by KAH1850414.1.
- acyl-CoA + fecosterol + 2 H+ -> coenzyme A(4-) + fecosterol ester in the endoplasmic reticulum. sterol O-acyltransferase (2.3.1.26), encoded by KAH1850414.1.
- H+ + malonyl-CoA(5-) + stearoyl-CoA(4-) -> 3-oxo-icosanoyl-CoA(4-) + carbon dioxide + coenzyme A(4-) in the endoplasmic reticulum. acyl-[acyl-carrier-protein]:malonyl-[acyl-carrier-protein] C-acyltransferase (decarboxylating) (2.3.1.41) (EC 2.3.1.85, 2.3.1.86, 2.3.1.179, 2.3.1.-), encoded by KAH1837309.1.
- 3-oxo-icosanoyl-CoA(4-) + H+ + NADPH(4-) -> (R)-3-hydroxy-icosanoyl-CoA(4-) + NADP(3-) in the endoplasmic reticulum. 3-hydroxyacyl-CoA dehydrogenase (1.1.1.35|1.1.1.211) (EC 2.3.1.16), encoded by KAH1856530.1 or KAH1848323.1 or KAH1845457.1 or KAH1842861.1.
- (R)-3-hydroxy-icosanoyl-CoA(4-) -> (2E)-icosenoyl-CoA + water in the endoplasmic reticulum. enoyl-CoA hydratase (4.2.1.17|4.2.1.74) (EC 1.1.1.35, 2.3.1.16), encoded by KAH1856530.1 or KAH1848323.1 or KAH1845457.1 or KAH1842861.1.
- (2E)-icosenoyl-CoA + H+ + NADPH(4-) -> icosanoyl-CoA(4-) + NADP(3-) in the endoplasmic reticulum. (1.3.1.93), encoded by KAH1856545.1.
- icosanoyl-CoA(4-) + H+ + malonyl-CoA(5-) -> 3-oxo-docosanoyl-CoA(4-) + carbon dioxide + coenzyme A(4-) in the endoplasmic reticulum. very-long-chain acyl-CoA:malonyl-CoA C-acyltransferase (decarboxylating) (2.3.1.199), encoded by KAH1849737.1.
- 3-oxo-docosanoyl-CoA(4-) + H+ + NADPH(4-) -> (3S)-3-hydroxy-docosanoyl-CoA(4-) + NADP(3-) in the endoplasmic reticulum. 3-hydroxyacyl-CoA dehydrogenase (1.1.1.35|1.1.1.211) (EC 2.3.1.16), encoded by KAH1856530.1 or KAH1848323.1 or KAH1845457.1 or KAH1842861.1.
- (3S)-3-hydroxy-docosanoyl-CoA(4-) -> (2E)-docosenoyl-CoA + water in the endoplasmic reticulum. enoyl-CoA hydratase (4.2.1.17|4.2.1.74), encoded by KAH1838185.1.
- (2E)-docosenoyl-CoA + H+ + NADPH(4-) -> behenoyl-CoA(4-) + NADP(3-) in the endoplasmic reticulum. (1.3.1.93), encoded by KAH1856545.1.
- behenoyl-CoA(4-) + H+ + malonyl-CoA(5-) -> 3-oxo-tetracosanoyl-CoA + carbon dioxide + coenzyme A(4-) in the endoplasmic reticulum. very-long-chain acyl-CoA:malonyl-CoA C-acyltransferase (decarboxylating) (2.3.1.199), encoded by KAH1849737.1.
- 3-oxo-tetracosanoyl-CoA + H+ + NADPH(4-) -> (R)-3-hydroxy-tetracosanoyl-CoA + NADP(3-) in the endoplasmic reticulum. 3-hydroxyacyl-CoA dehydrogenase (1.1.1.35|1.1.1.211) (EC 2.3.1.16), encoded by KAH1856530.1 or KAH1848323.1 or KAH1845457.1 or KAH1842861.1.
- (R)-3-hydroxy-tetracosanoyl-CoA -> (2E)-tetracosenoyl-CoA + water in the endoplasmic reticulum. enoyl-CoA hydratase (4.2.1.17|4.2.1.74), encoded by KAH1838185.1.
- (2E)-tetracosenoyl-CoA + H+ + NADPH(4-) -> NADP(3-) + tetracosanoyl-CoA in the endoplasmic reticulum. (1.3.1.93), encoded by KAH1856545.1.
- 4beta-methylzymosterol-4alpha-carboxylate + NADP(3-) -> 3-dehydro-4alpha-methylzymosterol + carbon dioxide + NADPH(4-) in the endoplasmic reticulum. sterol-4alpha-carboxylate 3-dehydrogenase (1.1.1.170), encoded by KAH1847179.1.
- 3-dehydro-4alpha-methylzymosterol + H+ + NADPH(4-) -> 4alpha-methylzymosterol + NADP(3-) in the endoplasmic reticulum. 4alpha-methylzymosterol:NADP+ 3-oxidoreductase (1.1.1.270), encoded by KAH1856483.1.
- NADP(3-) + 4alpha-carboxy-5alpha-cholesta-8,24-dien-3beta-ol -> carbon dioxide + H+ + NADPH(4-) + zymosterone in the endoplasmic reticulum. sterol-4alpha-carboxylate 3-dehydrogenase (decarboxylating) (1.1.1.170), encoded by KAH1847179.1.
- 4alpha-formyl-4beta-methyl-5alpha-cholesta-8,24-dien-3beta-ol + NADPH(4-) + dioxygen -> 4beta-methylzymosterol-4alpha-carboxylate + water + NADP(3-) in the endoplasmic reticulum. C3-sterol dehydrogenase (1.1.1.170), encoded by KAH1847179.1.
- H+ + NADPH(4-) + zymosterone <-> NADP(3-) + zymosterol in the endoplasmic reticulum. (1.1.1.270), encoded by KAH1856483.1.
- acyl-CoA + 2 H+ + zymosterol -> coenzyme A(4-) + zymosterol ester in the endoplasmic reticulum. sterol O-acyltransferase (2.3.1.26), encoded by KAH1850414.1.
- 2.59985 zymosterol -> zymosterol in the endoplasmic reticulum. artificial, no gene assigned.
- 0.96 ergosterol 1 g + 0.04 zymosterol -> sterol in the endoplasmic reticulum. artificial, no gene assigned.
- 0.96 cholesterol 1g + 0.04 zymosterol -> sterol in the endoplasmic reticulum. artificial 0 0 1 0 0 0 0 1 0 0 0 0 1 0 0 0 0 1 0 0 0 0 1 0 0, no gene assigned.
- 3-oxo-hexacosanoyl-CoA(4-) + H+ + NADPH(4-) -> (S)-3-hydroxyhexacosanoyl-CoA + NADP(3-) in the endoplasmic reticulum. 3-hydroxyacyl-CoA dehydrogenase (1.1.1.35|1.1.1.211) (EC 2.3.1.16), encoded by KAH1856530.1 or KAH1848323.1 or KAH1845457.1 or KAH1842861.1.
- (S)-3-hydroxyhexacosanoyl-CoA -> (2E)-hexacosenoyl-CoA + water in the endoplasmic reticulum. enoyl-CoA hydratase (4.2.1.17|4.2.1.74) (EC 1.1.1.35, 2.3.1.16), encoded by KAH1856530.1 or KAH1848323.1 or KAH1845457.1 or KAH1842861.1.
- (2E)-hexacosenoyl-CoA + H+ + NADPH(4-) -> hexacosanoyl-CoA + NADP(3-) in the endoplasmic reticulum. (1.3.1.93), encoded by KAH1856545.1.
- 2 H+ + lanosterol + 3 NADPH(4-) + 3 dioxygen -> 4,4-dimethyl-5alpha-cholesta-8,14,24-trien-3beta-ol + formate + 4 water + 3 NADP(3-) in the endoplasmic reticulum. (1.14.13.70), encoded by KAH1852367.1 or KAH1835395.1.
- 4,4-dimethyl-5alpha-cholesta-8,14,24-trien-3beta-ol + H+ + NADPH(4-) -> 14-demethyllanosterol + NADP(3-) in the endoplasmic reticulum. 4.4-dimethyl-5a-cholesta-8.24-dien-3b-ol:NADP+ D14-oxidoreductase (1.3.1.70), encoded by KAH1837659.1 or KAH1839333.1.
- H+ + NADPH(4-) + dioxygen + squalene -> (S)-2,3-epoxysqualene + water + NADP(3-) in the endoplasmic reticulum. squalene.NADPH-hemoprotein:oxygen oxidoreductase (2.3-epoxidizing) (1.14.14.17), encoded by KAH1852054.1.
- (S)-2,3-epoxysqualene -> lanosterol in the endoplasmic reticulum. (S)-2.3-Epoxysqualene mutase (cyclizing. lanosterol-forming) (5.4.99.7), encoded by KAH1836194.1.
- acyl-CoA + 2 H+ + lanosterol -> coenzyme A(4-) + lanosteryl ester in the endoplasmic reticulum. sterol O-acyltransferase (2.3.1.26), encoded by KAH1850414.1.
- 4alpha-formyl-5alpha-cholesta-8,24-dien-3beta-ol + H+ + NADPH(4-) + dioxygen -> water + NADP(3-) + 4alpha-carboxy-5alpha-cholesta-8,24-dien-3beta-ol in the endoplasmic reticulum. 4alpha-methylsterol monooxygenase (1.14.18.9|1.14.13.72), encoded by KAH1834397.1.
- 2 2-trans,6-trans-farnesyl diphosphate(3-) + H+ + NADPH(4-) -> NADP(3-) + 2 diphosphate(3-) + squalene in the endoplasmic reticulum. squalene synthase (2.5.1.21), encoded by KAH1836494.1.
- water + diphosphate(3-) -> H+ + 2 hydrogenphosphate in the endoplasmic reticulum. diphosphate phosphohydrolase (3.6.1.1), encoded by KAH1836794.1.
- (4-hydroxyphenyl)acetate + 2 H+ + NADPH(4-) -> (4-hydroxyphenyl)acetaldehyde + water + NADP(3-) in the endoplasmic reticulum. 4-Hydroxyphenylacetaldehyde:NADP+ oxidoreductase (1.2.1.5), encoded by KAH1844156.1 or KAH1833084.1 or KAH1835107.1 or KAH1838515.1 or KAH1837798.1.
- (4-hydroxyphenyl)acetaldehyde + water + NAD(1-) -> (4-hydroxyphenyl)acetate + 2 H+ + NADH(2-) in the endoplasmic reticulum. 4-Hydroxyphenylacetaldehyde:NAD+ oxidoreductase (1.2.1.5|1.2.1.29|1.2.1.53), encoded by KAH1844156.1 or KAH1833084.1 or KAH1835107.1 or KAH1838515.1 or KAH1837798.1.
- 4-hydroxybenzaldehyde + H+ + NADH(2-) -> 4-hydroxybenzyl alcohol + NAD(1-) in the endoplasmic reticulum. alcohol dehydrogenase (1.1.1.-), no gene assigned.
- 4-hydroxybenzyl alcohol + dioxygen -> 4-hydroxybenzaldehyde + hydrogen peroxide in the endoplasmic reticulum. (1.2.3.-), no gene assigned.
- water + NAD(1-) + phenylacetaldehyde -> 2 H+ + NADH(2-) + phenylacetate in the endoplasmic reticulum. Phenylacetaldehyde:NAD+ oxidoreductase (1.2.1.5|1.2.1.39), encoded by KAH1844156.1 or KAH1833084.1 or KAH1835107.1 or KAH1838515.1 or KAH1837798.1.
- 2 H+ + NADPH(4-) + phenylacetate -> water + NADP(3-) + phenylacetaldehyde in the endoplasmic reticulum. Aldehyde:NADP+ oxidoreductase (1.2.1.5), encoded by KAH1844156.1 or KAH1833084.1 or KAH1835107.1 or KAH1838515.1 or KAH1837798.1.
- veratraldehyde + H+ + NADPH(4-) -> veratryl alcohol + NADP(3-) in the endoplasmic reticulum. alcohol dehydrogenase (1.1.1.-)_1_0_0_1_0_1_0_0_1_0_1_0_0_1_0_1_0_0_1_0_1_0_0_1_0, no gene assigned.
- veratryl alcohol + dioxygen -> veratraldehyde + hydrogen peroxide in the endoplasmic reticulum. (1.2.3.-) 1 0 0 1 0 1 0 0 1 0 1 0 0 1 0 1 0 0 1 0 1 0 0 1 0, no gene assigned.
- H+ + malonyl-CoA(5-) + tetracosanoyl-CoA -> 3-oxo-hexacosanoyl-CoA(4-) + carbon dioxide + coenzyme A(4-) in the endoplasmic reticulum. very-long-chain acyl-CoA:malonyl-CoA C-acyltransferase (decarboxylating) (2.3.1.199), encoded by KAH1849737.1.
- CTP(4-) + H+ + phosphatidate -> CDP-diacylglycerol(2-) + diphosphate(3-) in the mitochondrion. CTP:phosphatidate cytidyltransferase (2.7.7.41), encoded by KAH1836288.1.
- CDP-diacylglycerol(2-) + phosphatidylglycerol(1-) -> cardiolipin(2-) + CMP(2-) + H+ in the mitochondrion. (2.7.8.-), no gene assigned.
- cardiolipin(2-) + 2 H+ -> 1.3746 cardiolipin 1 g (monounsaturated) in the mitochondrion. artificial, no gene assigned.
- CDP-diacylglycerol(2-) + sn-glycerol 3-phosphate(2-) -> CMP(2-) + H+ + 1-(3-sn-phosphatidyl)-sn-glycerol 3-phosphate in the mitochondrion. CDP-diacylglycerol:sn-glycerol-3-phosphate 3-phosphatidyltransferase (2.7.8.5), encoded by KAH1841278.1.
- water + 1-(3-sn-phosphatidyl)-sn-glycerol 3-phosphate -> phosphatidylglycerol(1-) + hydrogenphosphate in the mitochondrion. Phosphatidylglycerophosphate phosphohydrolase (3.1.3.27), encoded by KAH1834343.1.
- 2 S-adenosyl-L-methionine zwitterion + dethiobiotin(1-) + hydrogen sulfide -> biotinate + 2 5'-deoxyadenosine + 2 H+ + 2 L-methionine zwitterion in the mitochondrion. dethiobiotin:sulfur sulfurtransferase (2.8.1.6), encoded by KAH1852691.1.
- episterol ester + water -> 9xi-episterol + fatty acid in the lipid particle. sterol estarase (3.1.1.13), encoded by KAH1839202.1.
- ergosteryl ester + water -> ergosterol + fatty acid in the lipid particle. sterol estarase (3.1.1.13), encoded by KAH1839202.1.
- fecosterol ester + water -> fatty acid + fecosterol in the lipid particle. sterol estarase (3.1.1.13), encoded by KAH1839202.1.
- water + lanosteryl ester -> fatty acid + lanosterol in the lipid particle. sterol estarase (3.1.1.13), encoded by KAH1839202.1.
- cholesterol ester + water -> cholesterol + fatty acid in the lipid particle. cholesterol ester acylhydrolase (3.1.1.13), encoded by KAH1839202.1.
- water + zymosterol ester -> fatty acid + zymosterol in the lipid particle. sterol estarase (3.1.1.13), encoded by KAH1839202.1.
- H+ + 3-sn-phosphatidyl-L-serine(1-) -> carbon dioxide + phosphatidylethanolamine zwitterion in the mitochondrion. Phsophatidyl-L-serine carboxy-lyase (4.1.1.65), encoded by KAH1851297.1.
- carbon dioxide + water <-> H+ + hydrogencarbonate in the cytosol. carbonate hydro-lyase (carbon-dioxide-forming) (4.2.1.1), encoded by KAH1848756.1.
- carbon dioxide + water <-> H+ + hydrogencarbonate in the nucleus. carbonate hydro-lyase (carbon-dioxide-forming) (4.2.1.1), encoded by KAH1848756.1.
- (2R)-homocitrate(3-) -> but-1-ene-1,2,4-tricarboxylate + water in the mitochondrion. (R)-2-hydroxybutane-1,2,4-tricarboxylate hydro-lyase (4.2.1.114|4.2.1.-), no gene assigned.
- but-1-ene-1,2,4-tricarboxylate + water -> (-)-homoisocitrate(3-) in the mitochondrion. Homoisocitrate hydro-lyase (4.2.1.36|4.2.1.114), encoded by KAH1835446.1.
- 2 5-amino-4-oxopentanoate + H+ -> 2 water + porphobilinogen(1-) in the cytosol. 5-aminolevulinate hydro-lyase (adding 5-aminolevulinate and cyclizing porphobilinogen-forming) (4.2.1.24, encoded by KAH1832519.1.
- water + 4 porphobilinogen(1-) -> hydroxymethylbilane + 4 ammonium in the cytosol. porphobilinogen:(4-[2-carboxyethyl]-3-[carboxymethyl]pyrrol-2-yl)methyltransferase (hydrolysing) (2.5.1.61), encoded by KAH1834382.1.
- hydroxymethylbilane -> water + uroporphyrinogen III(8-) in the cytosol. Hydroxymethylbilane hydro-lyase(cyclizing) (4.2.1.75), encoded by KAH1847502.1.
- 4 H+ + uroporphyrinogen III(8-) -> 4 carbon dioxide + coproporphyrinogen III(4-) in the cytosol. Uroporphyrinogen-III carboxy-lyase (4.1.1.37), encoded by KAH1854962.1.
- 2.52112 ergosterol -> ergosterol 1 g in the endoplasmic reticulum. artificial, no gene assigned.
- H+ (hi[m]) -> H+ (h[m]) in the mitochondrion. proton leakage_1_1_1_1_1_1_0_0_0_0_1_0_0_0_0_1_0_0_0_0_1_0_0_0_0, no gene assigned.
- 2 hydrogen peroxide -> 2 water + dioxygen in the endoplasmic reticulum. hydrogen-peroxide:hydrogen-peroxide oxidoreductase (1.11.1.6|1.11.1.21), encoded by KAH1833636.1.
- 2-trans,6-trans-farnesyl diphosphate(3-) + 3 isopentenyl diphosphate -> all-trans-hexaprenyl diphosphate + 3 diphosphate(3-) in the mitochondrion. (2E.6E)-farnesyl-diphosphate:isopentenyl-diphosphate farnesyltranstransferase (adding 3 isopentenyl units) (2.5.1.83), encoded by KAH1842266.1.
- 4-hydroxybenzoate + all-trans-hexaprenyl diphosphate -> 3-hexaprenyl-4-aminobenzoate + diphosphate(3-) in the mitochondrion. all-trans-hexaprenyl diphosphate:4-hydroxybenzoate hexaprenyltransferase (2.5.1.39), encoded by KAH1855783.1.
- H+ + all-trans-hexaprenyl diphosphate + vanillate -> 3-hexaprenyl-4-hydroxy-5-methoxybenzoate + diphosphate(3-) in the mitochondrion. (2.5.1.-) 0 1 0 0 0 0 1 0 0 0 0 1 0 0 0 0 1 0 0 0 0 1 0 0 0, no gene assigned.
- fecosterol -> 9xi-episterol in the endoplasmic reticulum. (5.3.3.5), encoded by KAH1843910.1 or KAH1841618.1.
- acyl-CoA + 9xi-episterol + 2 H+ -> coenzyme A(4-) + episterol ester in the endoplasmic reticulum. sterol O-acyltransferase (2.3.1.26), encoded by KAH1850414.1.
- 2'-deoxyadenosine + hydrogenphosphate -> 2-deoxy-alpha-D-ribose 1-phosphate(2-) + adenine in the cytosol. Deoxyadenosine:orthophosphate ribosyltransferase (2.4.2.1), encoded by KAH1836647.1.
- 2-deoxy-alpha-D-ribose 1-phosphate(2-) -> 2-deoxy-D-ribose 5-phosphate in the cytosol. 2-deoxy-D-ribose 1-phosphate 1.5-phosphomutase (5.4.2.7), encoded by KAH1840836.1.
- guanosine + hydrogenphosphate -> guanine + alpha-D-ribose 1-phosphate(2-) in the cytosol. guanosine:phosphate D-ribosyltransferase (2.4.2.1|2.4.2.15), encoded by KAH1836647.1.
- guanine + water + H+ -> ammonium + 9H-xanthine in the cytosol. Guanine aminohydrolase (3.5.4.3), encoded by KAH1846700.1 or KAH1843389.1.
- 2'-deoxyguanosine + hydrogenphosphate -> 2-deoxy-alpha-D-ribose 1-phosphate(2-) + guanine in the cytosol. Deoxyguanosine:orthophosphate ribosyltransferase (2.4.2.1|2.4.2.4), encoded by KAH1836647.1.
- FMN(3-) + water -> hydrogenphosphate + riboflavin(1-) in the extracellular. riboflavin-5-phosphate phosphohydrolase (3.1.3.2) (EC 3.1.3.102), encoded by KAH1835296.1.
- water + sphingomyelin 26 -> ceramide C (C26) + choline phosphate(1-) in the cytosol. Sphingomyelin cholinephosphohydrolase (3.1.4.12), encoded by KAH1838723.1.
- water + sphingomyelin 24 -> ceramide C (C24) + choline phosphate(1-) in the cytosol. Sphingomyelin cholinephosphohydrolase (3.1.4.12), encoded by KAH1838723.1.
- water + maltotriose -> alpha-D-glucose + maltose in the cytosol. Alpha-glucosidase (EC 3.2.1.20), encoded by KAH1835283.1.
- water + maltose -> 2 alpha-D-glucose in the cytosol. (3.2.1.21), encoded by KAH1852699.1.
- water + sucrose -> D-fructose + alpha-D-glucose in the cytosol. sucrose glucohydrolase (3.2.1.20|3.2.1.26|3.2.1.48|3.2.1.10), encoded by KAH1835283.1.
- water + sucrose -> D-fructose + alpha-D-glucose in the extracellular. sucrose glucohydrolase (3.2.1.20|3.2.1.26|3.2.1.48|3.2.1.10), encoded by KAH1835283.1.
- cellobiose + water -> 2 alpha-D-glucose in the cytosol. cellobiose glucosidase (3.2.1.21), encoded by KAH1852699.1.
- water + alpha-lactose -> D-galactopyranose + alpha-D-glucose in the cytosol. Lactose galactohydrolase (3.2.1.23|3.2.1.108), encoded by KAH1836984.1.
- cellulose + water -> cellodextrin + 2 H+ in the extracellular. cellulase (3.2.1.4), encoded by KAH1850409.1 or KAH1850165.1.
- cellodextrin + water -> cellobiose in the extracellular. cellobiohydrolase (3.2.1.91), encoded by KAH1835773.1.
- (1->3)-beta-D-glucan + water -> alpha-D-glucose in the extracellular. 1.3-D-Glucan glucanohydrolase (3.2.1.58), encoded by KAH1837574.1.
- xylan + water -> D-xylose in the extracellular. xylanase (3.2.1.8), encoded by KAH1849964.1.
- acetamide + water -> acetate + ammonium in the cytosol. Acetamide amidohydrolase (3.5.1.4), encoded by KAH1843888.1.
- water + 2-phenylacetamide -> ammonium + phenylacetate in the cytosol. 2-phenylacetamide amidohydrolase (3.5.1.4), encoded by KAH1843888.1.
- water + Indole-3-acetamide -> indole-3-acetate + ammonium in the cytosol. Indole-3-acetamide amidohydrolase (3.5.1.4), encoded by KAH1843888.1.
- formamide + water -> formate + ammonium in the cytosol. Formamide amidohydrolase (3.5.1.49), encoded by KAH1837970.1.
- urea-1-carboxylate + water + 3 H+ -> 2 carbon dioxide + 2 ammonium in the cytosol. urea-1-carboxylate amidohydrolase (3.5.1.54) (EC 6.3.4.6), encoded by KAH1843267.1.
- water + allantoin -> allantoate + H+ in the cytosol. (S)-allantoin amidohydrolase (3.5.2.5), encoded by KAH1840848.1.
- allantoate + water -> (-)-ureidoglycolate + Urea in the cytosol. Allantoate amidinohydrolase (3.5.3.4), encoded by KAH1841846.1.
- (-)-ureidoglycolate -> glyoxylate + Urea in the cytosol. (S)-ureidoglycolate urea-lyase (glyoxylate-forming) (4.3.2.3), encoded by KAH1841846.1.
- agmatinium(2+) + water -> putrescine + Urea in the cytosol. Agmatine amidinohydrolase (3.5.3.11), encoded by KAH1847042.1 or KAH1836707.1.
- cytosine + water + H+ -> ammonium + uracil in the cytosol. Cytosine aminohydrolase (3.5.4.1), encoded by KAH1854961.1.
- 2'-deoxyadenosine + water + H+ -> 2'-deoxyinosine + ammonium in the cytosol. Deoxyadenosine aminohydrolase (3.5.4.4), encoded by KAH1838342.1 or KAH1836460.1.
- 2'-deoxyinosine + hydrogenphosphate -> 2-deoxy-alpha-D-ribose 1-phosphate(2-) + hypoxanthine in the cytosol. Deoxyinosine:orthophosphate ribosyltransferase (2.4.2.1|2.4.2.4), encoded by KAH1836647.1.
- 2'-deoxycytidine + water + H+ -> 2'-deoxyuridine + ammonium in the cytosol. deoxycytidine aminohydrolase (3.5.4.5), encoded by KAH1834454.1.
- 2'-deoxyuridine + hydrogenphosphate -> 2-deoxy-alpha-D-ribose 1-phosphate(2-) + uracil in the cytosol. deoxyuridine:orthophosphate 2-deoxy-D-ribosyltransferase (2.4.2.1|2.4.2.2|2.4.2.3|2.4.2.4), encoded by KAH1836647.1.
- alpha-aminopropionitrile + 2 water + H+ -> L-alanine zwitterion + ammonium in the cytosol. alpha-Aminopropiononitrile aminohydrolase (3.5.5.1), encoded by KAH1849950.1.
- gamma-amino-gamma-cyanobutanoate + 2 water -> L-glutamate + ammonium in the cytosol. gamma-Amino-gamma-cyanobutanoate aminohydrolase (3.5.5.1), encoded by KAH1849950.1.
- H+ + L-cysteate(1-) -> carbon dioxide + taurine zwitterion in the cytosol. 3-Sulfo-L-alanine carboxy-lyase (taurine-forming) (4.1.1.15), encoded by KAH1839806.1.
- propionate + succinyl-CoA -> propionyl-CoA(4-) + succinate(2-) in the cytosol. succinyl-CoA transferase (2.8.3.-), no gene assigned.
- 2.52112 cholesterol -> cholesterol 1g in the endoplasmic reticulum. artificial 0 0 1 0 0 0 0 1 0 0 0 0 1 0 0 0 0 1 0 0 0 0 1 0 0, no gene assigned.